One subsystem of AGORA2 Vibrio mimicus SX 4, a genome-scale metabolic model of Vibrio mimicus SX 4, version 2.01: 15 reactions and 25 genes.

1. (5-L-Glutamyl)-L-amino-acid 5-glutamyltransferase (cyclizing)
   L-gamma-Glutamyl-L-amino acid <=> 5-oxoprolinate + L-2-Amino acid  (cytosol)
   Genes: WP_000093321.1

2. 5-Oxoproline Amidohydrolase (ATP-Hydrolysing) (Ir), EC 3.5.2.9
   5-oxoprolinate + ATP + 2 H2O => ADP + L-glutamate + H+ + phosphate  (cytosol)
   Genes: WP_000998714.1 or SX4_RS02525
   MetaNetX MNXR33124

3. (5-Glutamyl)-peptide:amino-acid 5-glutamyltransferase, EC 2.3.2.2
   L-3-Cyanoalanine + L-glutamate + H+ <=> gamma-Glutamyl-beta-cyanoalanine + H2O  (cytosol)
   Genes: SX4_RS02040 or SX4_RS04790
   MetaNetX MNXR74185

4. (5-Glutamyl)-peptide:amino-acid 5-glutamyltransferase, EC 2.3.2.2
   L-3-Cyanoalanine + L-glutamate + 2 H+ => gamma-Glutamyl-3-aminopropiononitrile + CO2 + H2O  (cytosol)
   Genes: SX4_RS04790 or SX4_RS02040
   MetaNetX MNXR79647

5. Gamma-glutamyltransferase, EC 2.3.2.2
   L-cysteinylglycine + L-glutamate => Reduced glutathione + H2O  (cytosol)
   Genes: SX4_RS02040 or SX4_RS04790
   MetaNetX MNXR31648

6. glutathione:NADP+ oxidoreductase (CoA-acylating)
   CoA + Reduced glutathione + NADP+ <=> CoA-glutathione + NADPH  (cytosol)
   Genes: WP_000161820.1 or SX4_RS08940

7. Glutathione: 15-HPETE oxidoreductase
   15(S)-HPETE(1-) + 2 Reduced glutathione <=> Oxidized glutathione + H2O + (15S)-15-Hydroxy-5,8,11-cis-13-trans-eicosatetraenoate  (cytosol)
   Genes: DYA86_RS14910 [WP_001000493.1]

8. glutathione disulfide reductase, EC 1.8.1.7
   2 Reduced glutathione + NADP+ <=> Oxidized glutathione + H+ + NADPH  (cytosol)
   Genes: SX4_RS04820
   MetaNetX MNXR2826

9. Glutathione Peroxidase, EC 1.11.1.9
   2 Reduced glutathione + Hydrogen peroxide => Oxidized glutathione + 2 H2O  (cytosol)
   Genes: DYA86_RS14910 [WP_001000493.1] or DYA86_RS14910 [WP_001000493.1]
   MetaNetX MNXR2828

10. Glutathione:poly(4-glutamyl-cysteinyl)glycine 4-glutamylcysteinyltransferase
   (gamma-Glutamylcysteine)n-glycine + Reduced glutathione <=> [Glu(-Cys)]n+1-Gly + Glycine  (cytosol)
   Genes: WP_001104624.1 or WP_000024358.1

11. Glutathione Synthetase, EC 6.3.2.3
   ATP + gamma-L-Glutamyl-L-cysteine + Glycine => ADP + Reduced glutathione + H+ + phosphate  (cytosol)
   Genes: SX4_RS03190
   Rhea 13560; KEGG R00497; MetaNetX MNXR100450

12. Gamma-Glutamylcysteine Synthetase, EC 6.3.2.2
   ATP + L-cysteine + L-glutamate => ADP + gamma-L-Glutamyl-L-cysteine + H+ + phosphate  (cytosol)
   Genes: WP_000032600.1 or SX4_RS06510
   Rhea 13288; KEGG R00894; MetaNetX MNXR100074

13. (5-L-Glutamyl)-L-Amino-Acid 5-Glutamyltransferase (Cyclizing), EC 2.3.2.4
   gamma-L-Glutamyl-L-cysteine => 5-oxoprolinate + L-cysteine  (cytosol)
   Genes: DYA86_RS09010 [WP_001164259.1] or WP_000093321.1
   KEGG R02743; MetaNetX MNXR105350

14. Alanyl Aminopeptidase (Cys-Gly), EC 3.4.11.1, 3.4.11.2, 3.4.11.23, 3.4.13.-, 3.4.13.18
   L-cysteinylglycine + H2O => L-cysteine + Glycine  (cytosol)
   Genes: SX4_RS15910 or (SX4_RS06775 or SX4_RS08035) or SX4_RS05480 or SX4_RS15825 or SX4_RS07255 or SX4_RS11950 or SX4_RS07255
   Rhea 28786; KEGG R00899; MetaNetX MNXR95828

15. trypanothione:hydroperoxide oxidoreductase
   N1,N8-Bis(glutathionyl)spermidine + Hydroperoxide <=> H2O + ROH + Trypanothione disulfide  (cytosol)
   Genes: WP_000614586.1 or WP_001094785.1 or WP_001289290.1

Subsystem: Glutathione metabolism